AGORA2 Bacillus cereus BAG4O 1: Vitamin B12 metabolism
Organism: Bacillus cereus BAG4O 1
13 reactions and 11 genes.

1. adenosylcobinamide amidohydrolase (ADCOBASr), EC 3.5.1.90
   adenosyl-cobyric acid + 1-Aminopropan-2-ol ⇌ Adenosyl cobinamide + Water  (cytosol)
   Genes: WP_000803236.1

2. Adenosyl cobinamide kinase (ADOCBIK), EC 2.7.1.156
   Adenosyl cobinamide + ATP → Adenosyl cobinamide phosphate + ADP + proton  (cytosol)

3. Adenosyl cobinamide phosphate guanyltransferase (ACBIPGT), EC 2.7.1.156
   Adenosyl cobinamide phosphate + GTP + proton → Adenosine-GDP-cobinamide + Diphosphate  (cytosol)

4. Adenosylcobalamin 5-phosphate synthase (ADOCBLS), EC 3.1.3.73
   Adenosine-GDP-cobinamide + N1-(alpha-D-ribosyl)-5,6-dimethylbenzimidazole → Adenosylcobalamin + GMP + proton  (cytosol)

5. Cobinamide adenyltransferase (CBIAT), EC 2.5.1.17
   ATP + Cobinamide + proton ⇌ Adenosyl cobinamide + triphosphate(5-)  (cytosol)

6. precorrin-5 C1-methyltransferase (CPC5MT), EC 2.1.1.-
   S-Adenosyl-L-methionine + cobalt-precorrin 5 + Water → Acetaldehyde + S-Adenosyl-L-homocysteine + cobalt-precorrin 6 + proton  (cytosol)
   Genes: IE7_RS05530 or WP_000444386.1

7. S adenosyl L methionine precorrin 1 C methyltransferase (P1CM)
   S-Adenosyl-L-methionine + Precorrin 1 ⇌ S-Adenosyl-L-homocysteine + dihydrosirohydrochlorin  (cytosol)
   Genes: IE7_RS09700 or IE7_RS06565

8. S adenosyl L methionine uroporphyrinogen III C methyltransferase (UPP3MT3)
   S-Adenosyl-L-methionine + Uroporphyrinogen III ⇌ S-Adenosyl-L-homocysteine + proton + Precorrin 1  (cytosol)
   Genes: IE7_RS09700 or IE7_RS06565

9. sirohydrochlorin dehydrogenase (NAD) (SHCHD2), EC 1.3.1.76, 2.1.1.107
   dihydrosirohydrochlorin + Nicotinamide adenine dinucleotide → proton + Nicotinamide adenine dinucleotide - reduced + sirohydrochlorin  (cytosol)
   Genes: 1053185.3.1272_2.peg or 1053185.3.1274_1.peg or 1053185.3.1904_1.peg or 1053185.3.1906_2.peg

10. sirohydrochlorin ferrochelatase (SHCHF), EC 2.1.1.107, 1.3.1.76, 4.99.1.4
   Fe2+ + sirohydrochlorin → 3 proton + Siroheme  (cytosol)

11. Oxygen Independent coproporphyrinogen-III oxidase (CPPPGO2), EC 1.3.99.22
   2 S-Adenosyl-L-methionine + Coproporphyrinogen III → 2 Carbon dioxide + 2 5-Deoxyadenosine + 2 L-methionine + Protoporphyrinogen IX  (cytosol)
   Genes: IE7_RS03860

12. cob(I)yrinic acid a,c-diamide adenosyltransferase (CYRDAAT), EC 2.5.1.17
   ATP + Cob(I)yrinate a,c diamide + proton → Adenosyl cobyrinate diamide + triphosphate(5-)  (cytosol)
   Genes: 1053185.3.1323_30.peg

13. alpha-ribazole 5-phosphate phosphatase (RZ5PP), EC 3.1.3.-
   N1-(5-Phospho-alpha-D-ribosyl)-5,6-dimethylbenzimidazole + Water → hydrogenphosphate + N1-(alpha-D-ribosyl)-5,6-dimethylbenzimidazole  (cytosol)